humanGEM (SysBioChalmers/EnzymeConstrained_humanModels): Beta oxidation of di-unsaturated fatty acids (n-6) (mitochondrial)
Organism: Homo sapiens
19 reactions and 18 genes.

reaction | equation | compartment | EC | gene rule | PMID
HMR_3275 | FAD + linoleoyl-CoA -> FADH2 + trans,cis,cis-2,9,12-octadecatrienoyl-CoA | mitochondria | 1.3.8.7, 1.3.8.8, 1.3.8.9, 1.3.99.- | ACADVL or ACADL or ACADM or ACAD9 | 8973539, 10407780, 11356167
HMR_3277 | H2O + trans,cis,cis-2,9,12-octadecatrienoyl-CoA -> (3S)-3-hydroxylinoleoyl-CoA | mitochondria | 4.2.1.17 | HADHA and EHHADH and ECHS1 | 9920399, 10407780, 7923814, 9568246
HMR_3278 | (3S)-3-hydroxylinoleoyl-CoA + NAD+ -> 3-oxolinoleoyl-CoA + H+ + NADH | mitochondria | 1.1.1.35, 1.1.1.211 | HSD17B10 and HADHA and HADH | 7846063
HMR_3279 | 3-oxolinoleoyl-CoA + CoA -> acetyl-CoA + cis,cis-palmito-7,10-dienoyl-CoA | mitochondria | 2.3.1.16, 1.1.1.211 | HADHA and HADHB and ACAA2 | 10407780, 9920399, 7923814, 9568246
HMR_3280 | cis,cis-palmito-7,10-dienoyl-CoA + FAD -> FADH2 + trans,cis,cis-2,7,10-hexadecatrienoyl-CoA | mitochondria | 1.3.8.7, 1.3.8.8, 1.3.8.9, 1.3.99.- | ACADVL or ACADL or ACADM or ACAD9 | 8973539, 10407780, 11356167
HMR_3281 | H2O + trans,cis,cis-2,7,10-hexadecatrienoyl-CoA -> (3S)-3-hydroxy-cis,cis-palmito-7,10-dienoyl-CoA | mitochondria | 4.2.1.17 | HADHA and EHHADH and ECHS1 | 9920399, 9568246, 7923814, 10407780, 7775433
HMR_3282 | (3S)-3-hydroxy-cis,cis-palmito-7,10-dienoyl-CoA + NAD+ -> 3-oxo-cis,cis-7,10-hexadecadienoyl-CoA + H+ + NADH | mitochondria | 1.1.1.35, 1.1.1.211 | HSD17B10 and HADHA and HADH | 10407780, 7775433
HMR_3283 | 3-oxo-cis,cis-7,10-hexadecadienoyl-CoA + CoA -> acetyl-CoA + cis,cis-myristo-5,8-dienoyl-CoA | mitochondria | 2.3.1.16, 1.1.1.211 | HADHA and HADHB and ACAA2 | 10407780, 9568246, 7923814, 9920399, 7775433
HMR_3284 | cis,cis-myristo-5,8-dienoyl-CoA + FAD -> FADH2 + trans-2-cis,cis-5,8-tetradecatrienoyl-CoA | mitochondria | 1.3.8.7, 1.3.8.8, 1.3.8.9, 1.3.99.- | ACADVL or ACADL or ACADM or ACAD9 | 8973539, 10407780, 11356167
HMR_3285 | H2O + trans-2-cis,cis-5,8-tetradecatrienoyl-CoA -> 3(S)-hydroxy-(5Z,8Z)-tetradecadienoyl-CoA | mitochondria | 4.2.1.17 | HADHA and EHHADH and ECHS1 | -
HMR_3286 | 3(S)-hydroxy-(5Z,8Z)-tetradecadienoyl-CoA + NAD+ -> 3-oxo-cis,cis-5,8-tetradecadienoyl-CoA + H+ + NADH | mitochondria | 1.1.1.35, 1.1.1.211 | HSD17B10 and HADHA and HADH | -
HMR_3287 | 3-oxo-cis,cis-5,8-tetradecadienoyl-CoA + CoA -> acetyl-CoA + cis,cis-3,6-dodecadienoyl-CoA | mitochondria | 2.3.1.16, 1.1.1.211 | HADHA and HADHB and ACAA2 | -
HMR_3288 | cis,cis-3,6-dodecadienoyl-CoA + FAD -> FADH2 + trans,cis-lauro-2,6-dienoyl-CoA | mitochondria | 5.3.3.8, 5.3.3.- | ECH1 or ECI1 or ECI2 or ENSG00000282853 | 10407780
HMR_3290 | H2O + trans,cis-lauro-2,6-dienoyl-CoA -> (3S)-3-hydroxydodec-cis-6-enoyl-CoA | mitochondria | 4.2.1.17 | HADHA and EHHADH and ECHS1 | 9920399, 10407780, 7923814, 9568246
HMR_3292 | (3S)-3-hydroxydodec-cis-6-enoyl-CoA + NAD+ -> 3-oxolaur-6-cis-enoyl-CoA + H+ + NADH | mitochondria | 1.1.1.35, 1.1.1.211 | HSD17B10 and HADHA and HADH | -
HMR_3293 | 3-oxolaur-6-cis-enoyl-CoA + CoA -> 4-cis-decenoyl-CoA + acetyl-CoA | mitochondria | 2.3.1.16, 1.1.1.211 | HADHA and HADHB and ACAA2 | 7923814, 9920399, 10407780, 9568246
HMR_3294 | 4-cis-decenoyl-CoA + FAD -> 2-trans-4-cis-decadienoyl-CoA + FADH2 | mitochondria | 1.3.8.7, 1.3.8.8, 1.3.8.9, 1.3.99.- | ACADVL or ACADL or ACADM or ACAD9 | 8973539, 10407780, 11356167
2, 4-Dienoyl Coenzyme A Reductase (NADPH) | 2-trans-4-cis-decadienoyl-CoA + NAD+ -> H+ + NADH + trans-3-decenoyl-CoA | mitochondria | 1.3.1.34 | DECR1 or DECR2 or ENSG00000274296 | 7775433, 11356164
HMR_3298 | (2E)-decenoyl-CoA <-> trans-3-decenoyl-CoA | mitochondria | 5.3.3.8 | ECI1 or ECI2 | 11356164, 7775433